One subsystem of Escherichia coli str. K-12 substr. MG1655 (brsynth/rpExtractSink), a genome-scale metabolic model of Escherichia coli K-12: 4 reactions and 6 genes.
The model file names no subsystems; reactions are grouped by the subsystem or pathway that their identifiers have in BiGG, VMH, KEGG or MetaCyc, so a group may be only a fragment of its pathway.

- 4-phospho-L-aspartate + ADP <-> ATP + L-aspartate in the cytoplasm. R1F73F81 (EC 2.7.2.4), encoded by AK1H_ECOLI or AK2H_ECOLI or AK3_ECOLI.
- meso-2,6-diaminopimelate <-> LL-2,6-diaminopimelate in the cytoplasm. R7177CB18 (EC 5.1.1.7), encoded by DAPF_ECOLI.
- H(+) + 4-phospho-L-aspartate + NADPH <-> L-aspartate 4-semialdehyde + NADP(+) + phosphate in the cytoplasm. RBA7B9632 (EC 1.2.1.11), encoded by DHAS_ECOLI.
- H(+) + meso-2,6-diaminopimelate -> CO2 + L-lysine in the cytoplasm. RF617B30E (EC 4.1.1.20), encoded by DCDA_ECOLI.

Subsystem: metacyc:L-lysine biosynthesis VI